blankName (saracardoso/Metabolic_Models): Vitamin B6 metabolism
Organism: Homo sapiens
11 reactions and 8 genes.

reaction | equation | compartment | EC | gene rule | PMID
MAR04064 | H2O + pyridoxal-phosphate => Pi + pyridoxal | cytosol | 3.1.3.74 | SH3BP1 or ENSG00000100101 or PHOSPHO2 or KLHL23 or PDXP | 1322411, 14522954 Closed in the default model.
MAR04065 | ATP + pyridoxal => ADP + H+ + pyridoxal-phosphate | cytosol | 2.7.1.35 | PDXK | 6088736
MAR04071 | H2O2 + pyridoxal <=> O2 + pyridoxine | cytosol | 1.1.3.12, 1.4.3.5 | PNPO | 6088736, 9601034
MAR04066 | ATP + pyridoxine => ADP + H+ + pyridoxine-phosphate | cytosol | 2.7.1.35 | PDXK | 6088736
MAR04067 | O2 + pyridoxine-phosphate => H2O2 + pyridoxal-phosphate | cytosol | 1.4.3.5 | PNPO | 6088736, 9601034
MAR08725 | H2O + pyridoxine-phosphate => Pi + pyridoxine | cytosol | 3.1.3.74 | PHOSPHO2 or PDXP | -
MAR08102 | H2O + O2 + pyridoxal => 4-pyridoxate + H2O2 | cytosol | 1.2.3.1 | AOX1 | -
MAR04068 | ATP + pyridoxamine => ADP + H+ + pyridoxamine-phosphate | cytosol | 2.7.1.35 | PDXK | 6088736
MAR04069 | H2O + O2 + pyridoxamine-phosphate => H+ + H2O2 + NH3 + pyridoxal-phosphate | cytosol | 1.4.3.5 | PNPO | 6088736, 9601034
MAR08724 | H2O + pyridoxamine-phosphate => Pi + pyridoxamine | cytosol | 3.1.3.74 | PHOSPHO2 or PDXP | -
MAR04070 | H2O + O2 + pyridoxamine => H+ + H2O2 + NH3 + pyridoxal | cytosol | 1.4.3.5 | PNPO | 6088736, 9601034